One subsystem of BV (cumbof/muODE), a genome-scale metabolic model of an organism or community that the file does not name: 8 reactions and 6 genes.

- Phosphoenolpyruvate + UDP-N-acetylglucosamine -> Phosphate + UDP-N-acetylglucosamine enolpyruvate in the cytosol. Phosphoenolpyruvate:UDP-N-acetyl-D-glucosamine 1-carboxyvinyl-transferase (EC 2.5.1.7), encoded by CP000139_1_1677.
- H+ + NADH + UDP-N-acetylglucosamine enolpyruvate -> NAD + UDP-MurNAc in the cytosol. UDP-N-acetylmuramate:NADP+ oxidoreductase (EC 1.3.1.98), encoded by CP000139_1_2255.
- ATP + L-Alanine + UDP-MurNAc -> H+ + Phosphate + ADP + UDP-N-acetylmuramoyl-L-alanine in the cytosol. UDP-N-acetylmuramate:L-alanine ligase (ADP-forming) (EC 6.3.2.8), encoded by CP000139_1_1421.
- H+ + NADPH + UDP-N-acetylglucosamine enolpyruvate -> NADP + UDP-MurNAc in the cytosol. UDP-N-acetylmuramate:NADP+ oxidoreductase (EC 1.3.1.98), encoded by CP000139_1_2255.
- ATP + 2 D-Alanine -> H+ + Phosphate + ADP + Ala-Ala in the cytosol. D-AlanineD-Alanine ligase (ADP-forming) (EC 6.3.2.4), encoded by CP000139_1_562.
- ATP + Ala-Ala + UDP-N-acetylmuramoyl-L-alanyl-D-glutamyl-L-lysine -> H+ + Phosphate + ADP + UDP-N-acetylmuramoyl-L-alanyl-D-glutamyl-L-lysyl-D-alanyl-D-alanine in the cytosol. UDP-N-acetylmuramoyl-L-alanyl-D-glutamyl-L-lysine:alanyl-D-alanine ligase (ADP-forming) (EC 6.3.2.10), encoded by CP000139_1_530.
- ATP + Ala-Ala + UDP-N-acetylmuramoyl-L-alanyl-D-gamma-glutamyl-meso-2-6-diaminopimelate -> H+ + Phosphate + ADP + UDP-N-acetylmuramoyl-L-alanyl-D-glutamyl-6-carboxy-L-lysyl-D-alanyl- D-alanine in the cytosol. UDP-N-acetylmuramoyl-L-alanyl-D-glutamyl-meso-2,6-diaminoheptanedioate:D-alanyl-D-alanine ligase(ADP-forming) (EC 6.3.2.10), encoded by CP000139_1_530.
- ATP + meso-2,6-Diaminopimelate + UDP-N-acetylmuramoyl-L-alanyl-D-glutamate -> H+ + Phosphate + ADP + UDP-N-acetylmuramoyl-L-alanyl-D-gamma-glutamyl-meso-2-6-diaminopimelate in the cytosol. UDP-N-acetylmuramoyl-L-alanyl-D-glutamate:(L)-meso-2,6-diaminoheptanedioate gamma-ligase (ADP-forming) (EC 6.3.2.13), encoded by CP000139_1_1426.

Subsystem: UDP-N-acetylmuramoyl-pentapeptide biosynthesis III (meso-diaminopimelate containing)